Folate biosynthesis - Sedimentibacter sp. MB35-C1
KEGG pathway sedm00790
Organism: Sedimentibacter sp. MB35-C1 (Prokaryotes > Bacteria > other Bacillota > Sedimentibacter)
The steps and any description are KEGG's general ones. This genome's genes are matched to them by orthology.
Only part of this genome's gene assignments is listed here.
Class: Metabolism > Metabolism of cofactors and vitamins

Reactions:
GTP => 2,5-Diamino-6-(5-phospho-D-ribosylamino)pyrimidin-4(3H)-one. GTP + 4 H2O <=> Formate + 2,5-Diamino-6-(5-phospho-D-ribosylamino)pyrimidin-4(3H)-one + 2 Orthophosphate (R00425, EC 3.5.4.25). Catalysed by 3,4-dihydroxy 2-butanone 4-phosphate synthase / GTP cyclohydrolase II: RBQ61_02920.
GTP => (8S)-3',8-Cyclo-7,8-dihydroguanosine 5'-triphosphate. GTP + S-Adenosyl-L-methionine + Reduced acceptor <=> (8S)-3',8-Cyclo-7,8-dihydroguanosine 5'-triphosphate + 5'-Deoxyadenosine + L-Methionine + Acceptor (R09394, EC 4.1.99.22). Catalysed by GTP 3',8-cyclase: moaA (RBQ61_12470).
(8S)-3',8-Cyclo-7,8-dihydroguanosine 5'-triphosphate => Precursor Z. (8S)-3',8-Cyclo-7,8-dihydroguanosine 5'-triphosphate + H2O <=> Precursor Z + Diphosphate (R11372, EC 4.6.1.17). Catalysed by cyclic pyranopterin monophosphate synthase: moaC (RBQ61_12465).
